Cardiolipin Biosynthesis CL(i-13:0/i-19:0/i-13:0/i-18:0) (SMP0059317, PW060256)

Organism: Homo sapiens
Category: Disease

Description
Cardiolipin (CL) is an important component of the inner mitochondrial membrane where it constitutes about 20% of the total lipid composition. It is essential for the optimal function of numerous enzymes that are involved in mitochondrial energy metabolism. (Wikipedia) Cardiolipin biosynthesis occurs mainly in the mitochondria, but there also exists an alternative synthesis route for CDP-diacylglycerol that takes place in the endoplasmic reticulum. This second route may supplement this pathway. All membrane-localized enzymes are coloured dark green in the image. First, dihydroxyacetone phosphate (or glycerone phosphate) from glycolysis is used by the cytosolic enzyme glycerol-3-phosphate dehydrogenase [NAD(+)] to synthesize sn-glycerol 3-phosphate. Second, the mitochondrial outer membrane enzyme glycerol-3-phosphate acyltransferase esterifies an acyl-group to the sn-1 position of sn-glycerol 3-phosphate to form 1-acyl-sn-glycerol 3-phosphate (lysophosphatidic acid or LPA). Third, the enzyme 1-acyl-sn-glycerol-3-phosphate acyltransferase converts LPA into phosphatidic acid (PA or 1,2-diacyl-sn-glycerol 3-phosphate) by esterifying an acyl-group to the sn-2 position of the glycerol backbone. PA is then transferred to the inner mitochondrial membrane to continue cardiolipin synthesis. Fourth, magnesium-dependent phosphatidate cytidylyltransferase catalyzes the conversion of PA into CDP-diacylglycerol. Fifth, CDP-diacylglycerol--glycerol-3-phosphate 3-phosphatidyltransferase synthesizes phosphatidylglycerophosphate (PGP). Sixth, phosphatidylglycerophosphatase and protein-tyrosine phosphatase dephosphorylates PGP to form phosphatidylglycerol (PG). Last, cardiolipin synthase catalyzes the synthesis of cardiolipin by transferring a phosphatidyl group from a second CDP-diacylglycerol to PG. It requires a divalent metal cation cofactor. Newly synthesized cardiolipins undergo remodeling, a process carried out by the enzyme tafazzin. A mutated tafazzin gene disrupts this post-synthetic remodeling and causes Barth syndrome (BTHS), an X-linked human disease (PMID: 16973164). BTHS patients seem to lack acyl specificity and consequently, many potential cardiolipin species can exist (PMID: 16226238).

Reactions and transport
1. NADH + Dihydroxyacetone phosphate + Hydrogen Ion => NAD + Glycerol 3-phosphate; enzyme: Glycerol-3-phosphate dehydrogenase [NAD(+)], cytoplasmic (GPD1)
2. Isotridecanoyl-CoA + Glycerol 3-phosphate => Coenzyme A + LPA(i-13:0/0:0); enzyme: Glycerol-3-phosphate acyltransferase 1, mitochondrial (GPAM)
3. LPA(i-13:0/0:0) + Isononadecanoyl-CoA => Coenzyme A + PA(i-13:0/i-19:0); enzyme: 1-acyl-sn-glycerol-3-phosphate acyltransferase epsilon (AGPAT5)
4. Cytidine triphosphate + PA(i-13:0/i-19:0) => CDP-DG(i-13:0/i-19:0) + Pyrophosphate; enzyme: Phosphatidate cytidylyltransferase 2 (CDS2); EC 2.7.7.41
5. CDP-DG(i-13:0/i-19:0) + Glycerol 3-phosphate => PGP(i-13:0/i-19:0) + Cytidine monophosphate; enzyme: CDP-diacylglycerol--glycerol-3-phosphate 3-phosphatidyltransferase, mitochondrial (PGS1); EC 2.7.8.5
6. PGP(i-13:0/i-19:0) + Water => PG(i-13:0/i-19:0) + Phosphate; enzyme: Phosphatidylglycerophosphatase and protein-tyrosine phosphatase 1 (PTPMT1)
7. PG(i-13:0/i-19:0) + CDP-DG(i-13:0/i-18:0) => Cytidine monophosphate + CL(i-13:0/i-19:0/i-13:0/i-18:0); enzyme: Cardiolipin synthase (CRLS1)

Linked pathways
Glycolysis via Dihydroxyacetone phosphate

Proteins
Phosphatidate cytidylyltransferase 2 (CDS2, O95674); Cardiolipin synthase (CRLS1, Q9UJA2); CDP-diacylglycerol--glycerol-3-phosphate 3-phosphatidyltransferase, mitochondrial (PGS1, Q32NB8); Glycerol-3-phosphate acyltransferase 1, mitochondrial (GPAM, Q9HCL2); Glycerol-3-phosphate dehydrogenase [NAD(+)], cytoplasmic (GPD1, P21695); Phosphatidylglycerophosphatase and protein-tyrosine phosphatase 1 (PTPMT1, Q8WUK0); 1-acyl-sn-glycerol-3-phosphate acyltransferase epsilon (AGPAT5, Q9NUQ2)

Metabolites
CDP-DG(i-13:0/i-18:0); CDP-DG(i-13:0/i-19:0); CL(i-13:0/i-19:0/i-13:0/i-18:0); Coenzyme A; Cytidine monophosphate; Cytidine triphosphate; Dihydroxyacetone phosphate; Glycerol 3-phosphate; Hydrogen Ion; Isononadecanoyl-CoA; Isotridecanoyl-CoA; LPA(i-13:0/0:0); NAD; NADH; PA(i-13:0/i-19:0); PG(i-13:0/i-19:0); PGP(i-13:0/i-19:0); Phosphate; Pyrophosphate; Water

References
PMID 16678169, PMID 21173190, PMID 22409430, PMID 18238778, PMID 16460752, PMID 24549054, PMID 7772607, PMID 14702039, PMID 17974005